GECKO model of TFA model of The Consensus Genome-Scale Metabolic Model of Yeast (SchubertP/DeleteriousGenes): Glycerophospholipid metabolism (part 6 of 7)
Organism: Saccharomyces cerevisiae S288C
713 reactions and 32 genes.

519. MLCL (1-18:1, 2-16:1, 4-18:1):PC (1-18:0, 2-18:1) acyltransferase, mitochondrial membrane, EC 2.3.1.23
   monolysocardiolipin (1-18:1, 2-16:1, 4-18:1) + phosphatidylcholine (1-18:0, 2-18:1) + 3.23012 Tafazzin => 1-acylglycerophosphocholine (18:0) + cardiolipin (1-18:1, 2-16:1, 3-18:1, 4-18:1)  (mitochondrial membrane)
   Genes: TAZ1
   Evidence: PMID 22345606

520. MLCL (1-18:1, 2-16:1, 4-16:1):PC (1-18:0, 2-16:1) acyltransferase, mitochondrial membrane (rev), EC 2.3.1.23
   cardiolipin (1-18:1, 2-16:1, 3-16:1, 4-16:1) + 1-acylglycerophosphocholine (18:0) + 3.23012 Tafazzin => monolysocardiolipin (1-18:1, 2-16:1, 4-16:1) + phosphatidylcholine (1-18:0, 2-16:1)  (mitochondrial membrane)
   Genes: TAZ1
   Evidence: PMID 22345606

521. MLCL (1-18:1, 2-16:1, 4-16:1):PC (1-16:0, 2-16:1) acyltransferase, mitochondrial membrane, EC 2.3.1.23
   monolysocardiolipin (1-18:1, 2-16:1, 4-16:1) + phosphatidylcholine (1-16:0, 2-16:1) + 3.23012 Tafazzin => cardiolipin (1-18:1, 2-16:1, 3-16:1, 4-16:1) + 1-acylglycerophosphocholine (16:0)  (mitochondrial membrane)
   Genes: TAZ1
   Evidence: PMID 22345606

522. MLCL (1-18:0, 2-16:1, 4-18:1):PC (1-16:0, 2-18:1) acyltransferase, mitochondrial membrane (rev), EC 2.3.1.23
   1-acylglycerophosphocholine (16:0) + cardiolipin (1-18:0, 2-16:1, 3-18:1, 4-18:1) + 3.23012 Tafazzin => monolysocardiolipin (1-18:0, 2-16:1, 4-18:1) + phosphatidylcholine (1-16:0, 2-18:1)  (mitochondrial membrane)
   Genes: TAZ1
   Evidence: PMID 22345606

523. MLCL (1-18:1, 2-16:1, 4-18:1):PC (1-16:0, 2-18:1) acyltransferase, mitochondrial membrane, EC 2.3.1.23
   monolysocardiolipin (1-18:1, 2-16:1, 4-18:1) + phosphatidylcholine (1-16:0, 2-18:1) + 3.23012 Tafazzin => 1-acylglycerophosphocholine (16:0) + cardiolipin (1-18:1, 2-16:1, 3-18:1, 4-18:1)  (mitochondrial membrane)
   Genes: TAZ1
   Evidence: PMID 22345606

524. MLCL (1-18:1, 2-16:1, 4-16:1):PC (1-16:0, 2-16:1) acyltransferase, mitochondrial membrane (rev), EC 2.3.1.23
   cardiolipin (1-18:1, 2-16:1, 3-16:1, 4-16:1) + 1-acylglycerophosphocholine (16:0) + 3.23012 Tafazzin => monolysocardiolipin (1-18:1, 2-16:1, 4-16:1) + phosphatidylcholine (1-16:0, 2-16:1)  (mitochondrial membrane)
   Genes: TAZ1
   Evidence: PMID 22345606

525. MLCL (1-18:1, 2-16:1, 4-16:1):PC (1-16:1, 2-16:1) acyltransferase, mitochondrial membrane, EC 2.3.1.23
   monolysocardiolipin (1-18:1, 2-16:1, 4-16:1) + phosphatidylcholine (1-16:1, 2-16:1) + 3.23012 Tafazzin => cardiolipin (1-18:1, 2-16:1, 3-16:1, 4-16:1) + 1-acylglycerophosphocholine (16:1)  (mitochondrial membrane)
   Genes: TAZ1
   Evidence: PMID 22345606

526. MLCL (1-18:0, 2-16:1, 4-18:1):PC (1-16:1, 2-18:1) acyltransferase, mitochondrial membrane (rev), EC 2.3.1.23
   1-acylglycerophosphocholine (16:1) + cardiolipin (1-18:0, 2-16:1, 3-18:1, 4-18:1) + 3.23012 Tafazzin => monolysocardiolipin (1-18:0, 2-16:1, 4-18:1) + phosphatidylcholine (1-16:1, 2-18:1)  (mitochondrial membrane)
   Genes: TAZ1
   Evidence: PMID 22345606

527. MLCL (1-18:1, 2-16:1, 4-18:1):PC (1-16:1, 2-18:1) acyltransferase, mitochondrial membrane, EC 2.3.1.23
   monolysocardiolipin (1-18:1, 2-16:1, 4-18:1) + phosphatidylcholine (1-16:1, 2-18:1) + 3.23012 Tafazzin => 1-acylglycerophosphocholine (16:1) + cardiolipin (1-18:1, 2-16:1, 3-18:1, 4-18:1)  (mitochondrial membrane)
   Genes: TAZ1
   Evidence: PMID 22345606

528. MLCL (1-18:1, 2-16:1, 4-16:1):PC (1-16:1, 2-16:1) acyltransferase, mitochondrial membrane (rev), EC 2.3.1.23
   cardiolipin (1-18:1, 2-16:1, 3-16:1, 4-16:1) + 1-acylglycerophosphocholine (16:1) + 3.23012 Tafazzin => monolysocardiolipin (1-18:1, 2-16:1, 4-16:1) + phosphatidylcholine (1-16:1, 2-16:1)  (mitochondrial membrane)
   Genes: TAZ1
   Evidence: PMID 22345606

529. MLCL (1-18:1, 2-16:1, 4-16:1):PC (1-18:1, 2-16:1) acyltransferase, mitochondrial membrane, EC 2.3.1.23
   monolysocardiolipin (1-18:1, 2-16:1, 4-16:1) + phosphatidylcholine (1-18:1, 2-16:1) + 3.23012 Tafazzin => cardiolipin (1-18:1, 2-16:1, 3-16:1, 4-16:1) + 1-acylglycerophosphocholine (18:1)  (mitochondrial membrane)
   Genes: TAZ1
   Evidence: PMID 22345606

530. MLCL (1-18:0, 2-16:1, 4-18:1):PC (1-18:1, 2-18:1) acyltransferase, mitochondrial membrane (rev), EC 2.3.1.23
   1-acylglycerophosphocholine (18:1) + cardiolipin (1-18:0, 2-16:1, 3-18:1, 4-18:1) + 3.23012 Tafazzin => monolysocardiolipin (1-18:0, 2-16:1, 4-18:1) + phosphatidylcholine (1-18:1, 2-18:1)  (mitochondrial membrane)
   Genes: TAZ1
   Evidence: PMID 22345606

531. MLCL (1-18:1, 2-16:1, 4-18:1):PC (1-18:1, 2-18:1) acyltransferase, mitochondrial membrane, EC 2.3.1.23
   monolysocardiolipin (1-18:1, 2-16:1, 4-18:1) + phosphatidylcholine (1-18:1, 2-18:1) + 3.23012 Tafazzin => 1-acylglycerophosphocholine (18:1) + cardiolipin (1-18:1, 2-16:1, 3-18:1, 4-18:1)  (mitochondrial membrane)
   Genes: TAZ1
   Evidence: PMID 22345606

532. MLCL (1-18:1, 2-16:1, 4-16:1):PC (1-18:1, 2-16:1) acyltransferase, mitochondrial membrane (rev), EC 2.3.1.23
   cardiolipin (1-18:1, 2-16:1, 3-16:1, 4-16:1) + 1-acylglycerophosphocholine (18:1) + 3.23012 Tafazzin => monolysocardiolipin (1-18:1, 2-16:1, 4-16:1) + phosphatidylcholine (1-18:1, 2-16:1)  (mitochondrial membrane)
   Genes: TAZ1
   Evidence: PMID 22345606

533. MLCL (1-18:1, 2-16:1, 4-18:1):PC (1-18:1, 2-16:1) acyltransferase, mitochondrial membrane, EC 2.3.1.23
   monolysocardiolipin (1-18:1, 2-16:1, 4-18:1) + phosphatidylcholine (1-18:1, 2-16:1) + 3.23012 Tafazzin => cardiolipin (1-18:1, 2-16:1, 3-16:1, 4-18:1) + 1-acylglycerophosphocholine (18:1)  (mitochondrial membrane)
   Genes: TAZ1
   Evidence: PMID 22345606

534. MLCL (1-18:1, 2-16:1, 4-16:1):PC (1-18:1, 2-18:1) acyltransferase, mitochondrial membrane (rev), EC 2.3.1.23
   cardiolipin (1-18:1, 2-16:1, 3-18:1, 4-16:1) + 1-acylglycerophosphocholine (18:1) + 3.23012 Tafazzin => monolysocardiolipin (1-18:1, 2-16:1, 4-16:1) + phosphatidylcholine (1-18:1, 2-18:1)  (mitochondrial membrane)
   Genes: TAZ1
   Evidence: PMID 22345606

535. MLCL (1-16:0, 2-18:1, 4-16:1):PC (1-18:1, 2-18:1) acyltransferase, mitochondrial membrane, EC 2.3.1.23
   monolysocardiolipin (1-16:0, 2-18:1, 4-16:1) + phosphatidylcholine (1-18:1, 2-18:1) + 3.23012 Tafazzin => cardiolipin (1-16:0, 2-18:1, 3-18:1, 4-16:1) + 1-acylglycerophosphocholine (18:1)  (mitochondrial membrane)
   Genes: TAZ1
   Evidence: PMID 22345606

536. MLCL (1-18:1, 2-16:1, 4-18:1):PC (1-18:1, 2-16:1) acyltransferase, mitochondrial membrane (rev), EC 2.3.1.23
   cardiolipin (1-18:1, 2-16:1, 3-16:1, 4-18:1) + 1-acylglycerophosphocholine (18:1) + 3.23012 Tafazzin => monolysocardiolipin (1-18:1, 2-16:1, 4-18:1) + phosphatidylcholine (1-18:1, 2-16:1)  (mitochondrial membrane)
   Genes: TAZ1
   Evidence: PMID 22345606

537. MLCL (1-18:1, 2-16:1, 4-18:1):PC (1-16:0, 2-16:1) acyltransferase, mitochondrial membrane, EC 2.3.1.23
   monolysocardiolipin (1-18:1, 2-16:1, 4-18:1) + phosphatidylcholine (1-16:0, 2-16:1) + 3.23012 Tafazzin => cardiolipin (1-18:1, 2-16:1, 3-16:1, 4-18:1) + 1-acylglycerophosphocholine (16:0)  (mitochondrial membrane)
   Genes: TAZ1
   Evidence: PMID 22345606

538. MLCL (1-18:1, 2-16:1, 4-16:1):PC (1-16:0, 2-18:1) acyltransferase, mitochondrial membrane (rev), EC 2.3.1.23
   cardiolipin (1-18:1, 2-16:1, 3-18:1, 4-16:1) + 1-acylglycerophosphocholine (16:0) + 3.23012 Tafazzin => monolysocardiolipin (1-18:1, 2-16:1, 4-16:1) + phosphatidylcholine (1-16:0, 2-18:1)  (mitochondrial membrane)
   Genes: TAZ1
   Evidence: PMID 22345606

539. MLCL (1-16:0, 2-18:1, 4-16:1):PC (1-16:0, 2-18:1) acyltransferase, mitochondrial membrane, EC 2.3.1.23
   monolysocardiolipin (1-16:0, 2-18:1, 4-16:1) + phosphatidylcholine (1-16:0, 2-18:1) + 3.23012 Tafazzin => cardiolipin (1-16:0, 2-18:1, 3-18:1, 4-16:1) + 1-acylglycerophosphocholine (16:0)  (mitochondrial membrane)
   Genes: TAZ1
   Evidence: PMID 22345606

540. MLCL (1-18:1, 2-16:1, 4-18:1):PC (1-16:0, 2-16:1) acyltransferase, mitochondrial membrane (rev), EC 2.3.1.23
   cardiolipin (1-18:1, 2-16:1, 3-16:1, 4-18:1) + 1-acylglycerophosphocholine (16:0) + 3.23012 Tafazzin => monolysocardiolipin (1-18:1, 2-16:1, 4-18:1) + phosphatidylcholine (1-16:0, 2-16:1)  (mitochondrial membrane)
   Genes: TAZ1
   Evidence: PMID 22345606

541. MLCL (1-18:1, 2-16:1, 4-18:1):PC (1-16:1, 2-16:1) acyltransferase, mitochondrial membrane, EC 2.3.1.23
   monolysocardiolipin (1-18:1, 2-16:1, 4-18:1) + phosphatidylcholine (1-16:1, 2-16:1) + 3.23012 Tafazzin => cardiolipin (1-18:1, 2-16:1, 3-16:1, 4-18:1) + 1-acylglycerophosphocholine (16:1)  (mitochondrial membrane)
   Genes: TAZ1
   Evidence: PMID 22345606

542. MLCL (1-18:1, 2-16:1, 4-16:1):PC (1-16:1, 2-18:1) acyltransferase, mitochondrial membrane (rev), EC 2.3.1.23
   cardiolipin (1-18:1, 2-16:1, 3-18:1, 4-16:1) + 1-acylglycerophosphocholine (16:1) + 3.23012 Tafazzin => monolysocardiolipin (1-18:1, 2-16:1, 4-16:1) + phosphatidylcholine (1-16:1, 2-18:1)  (mitochondrial membrane)
   Genes: TAZ1
   Evidence: PMID 22345606

543. MLCL (1-16:0, 2-18:1, 4-16:1):PC (1-16:1, 2-18:1) acyltransferase, mitochondrial membrane, EC 2.3.1.23
   monolysocardiolipin (1-16:0, 2-18:1, 4-16:1) + phosphatidylcholine (1-16:1, 2-18:1) + 3.23012 Tafazzin => cardiolipin (1-16:0, 2-18:1, 3-18:1, 4-16:1) + 1-acylglycerophosphocholine (16:1)  (mitochondrial membrane)
   Genes: TAZ1
   Evidence: PMID 22345606

544. MLCL (1-18:1, 2-16:1, 4-18:1):PC (1-16:1, 2-16:1) acyltransferase, mitochondrial membrane (rev), EC 2.3.1.23
   cardiolipin (1-18:1, 2-16:1, 3-16:1, 4-18:1) + 1-acylglycerophosphocholine (16:1) + 3.23012 Tafazzin => monolysocardiolipin (1-18:1, 2-16:1, 4-18:1) + phosphatidylcholine (1-16:1, 2-16:1)  (mitochondrial membrane)
   Genes: TAZ1
   Evidence: PMID 22345606

545. MLCL (1-18:1, 2-16:1, 4-18:1):PC (1-18:0, 2-16:1) acyltransferase, mitochondrial membrane, EC 2.3.1.23
   monolysocardiolipin (1-18:1, 2-16:1, 4-18:1) + phosphatidylcholine (1-18:0, 2-16:1) + 3.23012 Tafazzin => cardiolipin (1-18:1, 2-16:1, 3-16:1, 4-18:1) + 1-acylglycerophosphocholine (18:0)  (mitochondrial membrane)
   Genes: TAZ1
   Evidence: PMID 22345606

546. MLCL (1-18:1, 2-16:1, 4-16:1):PC (1-18:0, 2-18:1) acyltransferase, mitochondrial membrane (rev), EC 2.3.1.23
   cardiolipin (1-18:1, 2-16:1, 3-18:1, 4-16:1) + 1-acylglycerophosphocholine (18:0) + 3.23012 Tafazzin => monolysocardiolipin (1-18:1, 2-16:1, 4-16:1) + phosphatidylcholine (1-18:0, 2-18:1)  (mitochondrial membrane)
   Genes: TAZ1
   Evidence: PMID 22345606

547. MLCL (1-16:0, 2-18:1, 4-16:1):PC (1-18:0, 2-18:1) acyltransferase, mitochondrial membrane, EC 2.3.1.23
   monolysocardiolipin (1-16:0, 2-18:1, 4-16:1) + phosphatidylcholine (1-18:0, 2-18:1) + 3.23012 Tafazzin => cardiolipin (1-16:0, 2-18:1, 3-18:1, 4-16:1) + 1-acylglycerophosphocholine (18:0)  (mitochondrial membrane)
   Genes: TAZ1
   Evidence: PMID 22345606

548. MLCL (1-18:1, 2-16:1, 4-18:1):PC (1-18:0, 2-16:1) acyltransferase, mitochondrial membrane (rev), EC 2.3.1.23
   cardiolipin (1-18:1, 2-16:1, 3-16:1, 4-18:1) + 1-acylglycerophosphocholine (18:0) + 3.23012 Tafazzin => monolysocardiolipin (1-18:1, 2-16:1, 4-18:1) + phosphatidylcholine (1-18:0, 2-16:1)  (mitochondrial membrane)
   Genes: TAZ1
   Evidence: PMID 22345606

549. MLCL (1-16:0, 2-18:1, 4-16:1):PC (1-18:0, 2-16:1) acyltransferase, mitochondrial membrane, EC 2.3.1.23
   monolysocardiolipin (1-16:0, 2-18:1, 4-16:1) + phosphatidylcholine (1-18:0, 2-16:1) + 3.23012 Tafazzin => cardiolipin (1-16:0, 2-18:1, 3-16:1, 4-16:1) + 1-acylglycerophosphocholine (18:0)  (mitochondrial membrane)
   Genes: TAZ1
   Evidence: PMID 22345606

550. MLCL (1-18:1, 2-16:1, 4-18:1):PC (1-18:0, 2-18:1) acyltransferase, mitochondrial membrane (rev), EC 2.3.1.23
   1-acylglycerophosphocholine (18:0) + cardiolipin (1-18:1, 2-16:1, 3-18:1, 4-18:1) + 3.23012 Tafazzin => monolysocardiolipin (1-18:1, 2-16:1, 4-18:1) + phosphatidylcholine (1-18:0, 2-18:1)  (mitochondrial membrane)
   Genes: TAZ1
   Evidence: PMID 22345606

551. MLCL (1-16:0, 2-18:1, 4-18:1):PC (1-18:0, 2-18:1) acyltransferase, mitochondrial membrane, EC 2.3.1.23
   monolysocardiolipin (1-16:0, 2-18:1, 4-18:1) + phosphatidylcholine (1-18:0, 2-18:1) + 3.23012 Tafazzin => 1-acylglycerophosphocholine (18:0) + cardiolipin (1-16:0, 2-18:1, 3-18:1, 4-18:1)  (mitochondrial membrane)
   Genes: TAZ1
   Evidence: PMID 22345606

552. MLCL (1-16:0, 2-18:1, 4-16:1):PC (1-18:0, 2-16:1) acyltransferase, mitochondrial membrane (rev), EC 2.3.1.23
   cardiolipin (1-16:0, 2-18:1, 3-16:1, 4-16:1) + 1-acylglycerophosphocholine (18:0) + 3.23012 Tafazzin => monolysocardiolipin (1-16:0, 2-18:1, 4-16:1) + phosphatidylcholine (1-18:0, 2-16:1)  (mitochondrial membrane)
   Genes: TAZ1
   Evidence: PMID 22345606

553. MLCL (1-16:0, 2-18:1, 4-16:1):PC (1-16:0, 2-16:1) acyltransferase, mitochondrial membrane, EC 2.3.1.23
   monolysocardiolipin (1-16:0, 2-18:1, 4-16:1) + phosphatidylcholine (1-16:0, 2-16:1) + 3.23012 Tafazzin => cardiolipin (1-16:0, 2-18:1, 3-16:1, 4-16:1) + 1-acylglycerophosphocholine (16:0)  (mitochondrial membrane)
   Genes: TAZ1
   Evidence: PMID 22345606

554. MLCL (1-18:1, 2-16:1, 4-18:1):PC (1-16:0, 2-18:1) acyltransferase, mitochondrial membrane (rev), EC 2.3.1.23
   1-acylglycerophosphocholine (16:0) + cardiolipin (1-18:1, 2-16:1, 3-18:1, 4-18:1) + 3.23012 Tafazzin => monolysocardiolipin (1-18:1, 2-16:1, 4-18:1) + phosphatidylcholine (1-16:0, 2-18:1)  (mitochondrial membrane)
   Genes: TAZ1
   Evidence: PMID 22345606

555. MLCL (1-16:0, 2-18:1, 4-18:1):PC (1-16:0, 2-18:1) acyltransferase, mitochondrial membrane, EC 2.3.1.23
   monolysocardiolipin (1-16:0, 2-18:1, 4-18:1) + phosphatidylcholine (1-16:0, 2-18:1) + 3.23012 Tafazzin => 1-acylglycerophosphocholine (16:0) + cardiolipin (1-16:0, 2-18:1, 3-18:1, 4-18:1)  (mitochondrial membrane)
   Genes: TAZ1
   Evidence: PMID 22345606

556. MLCL (1-16:0, 2-18:1, 4-16:1):PC (1-16:0, 2-16:1) acyltransferase, mitochondrial membrane (rev), EC 2.3.1.23
   cardiolipin (1-16:0, 2-18:1, 3-16:1, 4-16:1) + 1-acylglycerophosphocholine (16:0) + 3.23012 Tafazzin => monolysocardiolipin (1-16:0, 2-18:1, 4-16:1) + phosphatidylcholine (1-16:0, 2-16:1)  (mitochondrial membrane)
   Genes: TAZ1
   Evidence: PMID 22345606

557. MLCL (1-16:0, 2-18:1, 4-16:1):PC (1-16:1, 2-16:1) acyltransferase, mitochondrial membrane, EC 2.3.1.23
   monolysocardiolipin (1-16:0, 2-18:1, 4-16:1) + phosphatidylcholine (1-16:1, 2-16:1) + 3.23012 Tafazzin => cardiolipin (1-16:0, 2-18:1, 3-16:1, 4-16:1) + 1-acylglycerophosphocholine (16:1)  (mitochondrial membrane)
   Genes: TAZ1
   Evidence: PMID 22345606

558. MLCL (1-18:1, 2-16:1, 4-18:1):PC (1-16:1, 2-18:1) acyltransferase, mitochondrial membrane (rev), EC 2.3.1.23
   1-acylglycerophosphocholine (16:1) + cardiolipin (1-18:1, 2-16:1, 3-18:1, 4-18:1) + 3.23012 Tafazzin => monolysocardiolipin (1-18:1, 2-16:1, 4-18:1) + phosphatidylcholine (1-16:1, 2-18:1)  (mitochondrial membrane)
   Genes: TAZ1
   Evidence: PMID 22345606

559. MLCL (1-16:0, 2-18:1, 4-18:1):PC (1-16:1, 2-18:1) acyltransferase, mitochondrial membrane, EC 2.3.1.23
   monolysocardiolipin (1-16:0, 2-18:1, 4-18:1) + phosphatidylcholine (1-16:1, 2-18:1) + 3.23012 Tafazzin => 1-acylglycerophosphocholine (16:1) + cardiolipin (1-16:0, 2-18:1, 3-18:1, 4-18:1)  (mitochondrial membrane)
   Genes: TAZ1
   Evidence: PMID 22345606

560. MLCL (1-16:0, 2-18:1, 4-16:1):PC (1-16:1, 2-16:1) acyltransferase, mitochondrial membrane (rev), EC 2.3.1.23
   cardiolipin (1-16:0, 2-18:1, 3-16:1, 4-16:1) + 1-acylglycerophosphocholine (16:1) + 3.23012 Tafazzin => monolysocardiolipin (1-16:0, 2-18:1, 4-16:1) + phosphatidylcholine (1-16:1, 2-16:1)  (mitochondrial membrane)
   Genes: TAZ1
   Evidence: PMID 22345606

561. MLCL (1-16:0, 2-18:1, 4-16:1):PC (1-18:1, 2-16:1) acyltransferase, mitochondrial membrane, EC 2.3.1.23
   monolysocardiolipin (1-16:0, 2-18:1, 4-16:1) + phosphatidylcholine (1-18:1, 2-16:1) + 3.23012 Tafazzin => cardiolipin (1-16:0, 2-18:1, 3-16:1, 4-16:1) + 1-acylglycerophosphocholine (18:1)  (mitochondrial membrane)
   Genes: TAZ1
   Evidence: PMID 22345606

562. MLCL (1-18:1, 2-16:1, 4-18:1):PC (1-18:1, 2-18:1) acyltransferase, mitochondrial membrane (rev), EC 2.3.1.23
   1-acylglycerophosphocholine (18:1) + cardiolipin (1-18:1, 2-16:1, 3-18:1, 4-18:1) + 3.23012 Tafazzin => monolysocardiolipin (1-18:1, 2-16:1, 4-18:1) + phosphatidylcholine (1-18:1, 2-18:1)  (mitochondrial membrane)
   Genes: TAZ1
   Evidence: PMID 22345606

563. MLCL (1-16:0, 2-18:1, 4-18:1):PC (1-18:1, 2-18:1) acyltransferase, mitochondrial membrane, EC 2.3.1.23
   monolysocardiolipin (1-16:0, 2-18:1, 4-18:1) + phosphatidylcholine (1-18:1, 2-18:1) + 3.23012 Tafazzin => 1-acylglycerophosphocholine (18:1) + cardiolipin (1-16:0, 2-18:1, 3-18:1, 4-18:1)  (mitochondrial membrane)
   Genes: TAZ1
   Evidence: PMID 22345606

564. MLCL (1-16:0, 2-18:1, 4-16:1):PC (1-18:1, 2-16:1) acyltransferase, mitochondrial membrane (rev), EC 2.3.1.23
   cardiolipin (1-16:0, 2-18:1, 3-16:1, 4-16:1) + 1-acylglycerophosphocholine (18:1) + 3.23012 Tafazzin => monolysocardiolipin (1-16:0, 2-18:1, 4-16:1) + phosphatidylcholine (1-18:1, 2-16:1)  (mitochondrial membrane)
   Genes: TAZ1
   Evidence: PMID 22345606

565. MLCL (1-16:0, 2-18:1, 4-18:1):PC (1-18:1, 2-16:1) acyltransferase, mitochondrial membrane, EC 2.3.1.23
   monolysocardiolipin (1-16:0, 2-18:1, 4-18:1) + phosphatidylcholine (1-18:1, 2-16:1) + 3.23012 Tafazzin => cardiolipin (1-16:0, 2-18:1, 3-16:1, 4-18:1) + 1-acylglycerophosphocholine (18:1)  (mitochondrial membrane)
   Genes: TAZ1
   Evidence: PMID 22345606

566. MLCL (1-16:0, 2-18:1, 4-16:1):PC (1-18:1, 2-18:1) acyltransferase, mitochondrial membrane (rev), EC 2.3.1.23
   cardiolipin (1-16:0, 2-18:1, 3-18:1, 4-16:1) + 1-acylglycerophosphocholine (18:1) + 3.23012 Tafazzin => monolysocardiolipin (1-16:0, 2-18:1, 4-16:1) + phosphatidylcholine (1-18:1, 2-18:1)  (mitochondrial membrane)
   Genes: TAZ1
   Evidence: PMID 22345606

567. MLCL (1-16:1, 2-18:1, 4-16:1):PC (1-18:1, 2-18:1) acyltransferase, mitochondrial membrane, EC 2.3.1.23
   monolysocardiolipin (1-16:1, 2-18:1, 4-16:1) + phosphatidylcholine (1-18:1, 2-18:1) + 3.23012 Tafazzin => cardiolipin (1-16:1, 2-18:1, 3-18:1, 4-16:1) + 1-acylglycerophosphocholine (18:1)  (mitochondrial membrane)
   Genes: TAZ1
   Evidence: PMID 22345606

568. MLCL (1-16:0, 2-18:1, 4-18:1):PC (1-18:1, 2-16:1) acyltransferase, mitochondrial membrane (rev), EC 2.3.1.23
   cardiolipin (1-16:0, 2-18:1, 3-16:1, 4-18:1) + 1-acylglycerophosphocholine (18:1) + 3.23012 Tafazzin => monolysocardiolipin (1-16:0, 2-18:1, 4-18:1) + phosphatidylcholine (1-18:1, 2-16:1)  (mitochondrial membrane)
   Genes: TAZ1
   Evidence: PMID 22345606

569. MLCL (1-16:0, 2-18:1, 4-18:1):PC (1-16:0, 2-16:1) acyltransferase, mitochondrial membrane, EC 2.3.1.23
   monolysocardiolipin (1-16:0, 2-18:1, 4-18:1) + phosphatidylcholine (1-16:0, 2-16:1) + 3.23012 Tafazzin => cardiolipin (1-16:0, 2-18:1, 3-16:1, 4-18:1) + 1-acylglycerophosphocholine (16:0)  (mitochondrial membrane)
   Genes: TAZ1
   Evidence: PMID 22345606

570. MLCL (1-16:0, 2-18:1, 4-16:1):PC (1-16:0, 2-18:1) acyltransferase, mitochondrial membrane (rev), EC 2.3.1.23
   cardiolipin (1-16:0, 2-18:1, 3-18:1, 4-16:1) + 1-acylglycerophosphocholine (16:0) + 3.23012 Tafazzin => monolysocardiolipin (1-16:0, 2-18:1, 4-16:1) + phosphatidylcholine (1-16:0, 2-18:1)  (mitochondrial membrane)
   Genes: TAZ1
   Evidence: PMID 22345606

571. MLCL (1-16:1, 2-18:1, 4-16:1):PC (1-16:0, 2-18:1) acyltransferase, mitochondrial membrane, EC 2.3.1.23
   monolysocardiolipin (1-16:1, 2-18:1, 4-16:1) + phosphatidylcholine (1-16:0, 2-18:1) + 3.23012 Tafazzin => cardiolipin (1-16:1, 2-18:1, 3-18:1, 4-16:1) + 1-acylglycerophosphocholine (16:0)  (mitochondrial membrane)
   Genes: TAZ1
   Evidence: PMID 22345606

572. MLCL (1-16:0, 2-18:1, 4-18:1):PC (1-16:0, 2-16:1) acyltransferase, mitochondrial membrane (rev), EC 2.3.1.23
   cardiolipin (1-16:0, 2-18:1, 3-16:1, 4-18:1) + 1-acylglycerophosphocholine (16:0) + 3.23012 Tafazzin => monolysocardiolipin (1-16:0, 2-18:1, 4-18:1) + phosphatidylcholine (1-16:0, 2-16:1)  (mitochondrial membrane)
   Genes: TAZ1
   Evidence: PMID 22345606

573. MLCL (1-16:0, 2-18:1, 4-18:1):PC (1-16:1, 2-16:1) acyltransferase, mitochondrial membrane, EC 2.3.1.23
   monolysocardiolipin (1-16:0, 2-18:1, 4-18:1) + phosphatidylcholine (1-16:1, 2-16:1) + 3.23012 Tafazzin => cardiolipin (1-16:0, 2-18:1, 3-16:1, 4-18:1) + 1-acylglycerophosphocholine (16:1)  (mitochondrial membrane)
   Genes: TAZ1
   Evidence: PMID 22345606

574. MLCL (1-16:0, 2-18:1, 4-16:1):PC (1-16:1, 2-18:1) acyltransferase, mitochondrial membrane (rev), EC 2.3.1.23
   cardiolipin (1-16:0, 2-18:1, 3-18:1, 4-16:1) + 1-acylglycerophosphocholine (16:1) + 3.23012 Tafazzin => monolysocardiolipin (1-16:0, 2-18:1, 4-16:1) + phosphatidylcholine (1-16:1, 2-18:1)  (mitochondrial membrane)
   Genes: TAZ1
   Evidence: PMID 22345606

575. MLCL (1-16:1, 2-18:1, 4-16:1):PC (1-16:1, 2-18:1) acyltransferase, mitochondrial membrane, EC 2.3.1.23
   monolysocardiolipin (1-16:1, 2-18:1, 4-16:1) + phosphatidylcholine (1-16:1, 2-18:1) + 3.23012 Tafazzin => cardiolipin (1-16:1, 2-18:1, 3-18:1, 4-16:1) + 1-acylglycerophosphocholine (16:1)  (mitochondrial membrane)
   Genes: TAZ1
   Evidence: PMID 22345606

576. MLCL (1-16:0, 2-18:1, 4-18:1):PC (1-16:1, 2-16:1) acyltransferase, mitochondrial membrane (rev), EC 2.3.1.23
   cardiolipin (1-16:0, 2-18:1, 3-16:1, 4-18:1) + 1-acylglycerophosphocholine (16:1) + 3.23012 Tafazzin => monolysocardiolipin (1-16:0, 2-18:1, 4-18:1) + phosphatidylcholine (1-16:1, 2-16:1)  (mitochondrial membrane)
   Genes: TAZ1
   Evidence: PMID 22345606

577. MLCL (1-16:0, 2-18:1, 4-18:1):PC (1-18:0, 2-16:1) acyltransferase, mitochondrial membrane, EC 2.3.1.23
   monolysocardiolipin (1-16:0, 2-18:1, 4-18:1) + phosphatidylcholine (1-18:0, 2-16:1) + 3.23012 Tafazzin => cardiolipin (1-16:0, 2-18:1, 3-16:1, 4-18:1) + 1-acylglycerophosphocholine (18:0)  (mitochondrial membrane)
   Genes: TAZ1
   Evidence: PMID 22345606

578. MLCL (1-16:0, 2-18:1, 4-16:1):PC (1-18:0, 2-18:1) acyltransferase, mitochondrial membrane (rev), EC 2.3.1.23
   cardiolipin (1-16:0, 2-18:1, 3-18:1, 4-16:1) + 1-acylglycerophosphocholine (18:0) + 3.23012 Tafazzin => monolysocardiolipin (1-16:0, 2-18:1, 4-16:1) + phosphatidylcholine (1-18:0, 2-18:1)  (mitochondrial membrane)
   Genes: TAZ1
   Evidence: PMID 22345606

579. MLCL (1-16:1, 2-18:1, 4-16:1):PC (1-18:0, 2-18:1) acyltransferase, mitochondrial membrane, EC 2.3.1.23
   monolysocardiolipin (1-16:1, 2-18:1, 4-16:1) + phosphatidylcholine (1-18:0, 2-18:1) + 3.23012 Tafazzin => cardiolipin (1-16:1, 2-18:1, 3-18:1, 4-16:1) + 1-acylglycerophosphocholine (18:0)  (mitochondrial membrane)
   Genes: TAZ1
   Evidence: PMID 22345606

580. MLCL (1-16:0, 2-18:1, 4-18:1):PC (1-18:0, 2-16:1) acyltransferase, mitochondrial membrane (rev), EC 2.3.1.23
   cardiolipin (1-16:0, 2-18:1, 3-16:1, 4-18:1) + 1-acylglycerophosphocholine (18:0) + 3.23012 Tafazzin => monolysocardiolipin (1-16:0, 2-18:1, 4-18:1) + phosphatidylcholine (1-18:0, 2-16:1)  (mitochondrial membrane)
   Genes: TAZ1
   Evidence: PMID 22345606

581. MLCL (1-16:1, 2-18:1, 4-16:1):PC (1-18:0, 2-16:1) acyltransferase, mitochondrial membrane, EC 2.3.1.23
   monolysocardiolipin (1-16:1, 2-18:1, 4-16:1) + phosphatidylcholine (1-18:0, 2-16:1) + 3.23012 Tafazzin => cardiolipin (1-16:1, 2-18:1, 3-16:1, 4-16:1) + 1-acylglycerophosphocholine (18:0)  (mitochondrial membrane)
   Genes: TAZ1
   Evidence: PMID 22345606

582. MLCL (1-16:0, 2-18:1, 4-18:1):PC (1-18:0, 2-18:1) acyltransferase, mitochondrial membrane (rev), EC 2.3.1.23
   1-acylglycerophosphocholine (18:0) + cardiolipin (1-16:0, 2-18:1, 3-18:1, 4-18:1) + 3.23012 Tafazzin => monolysocardiolipin (1-16:0, 2-18:1, 4-18:1) + phosphatidylcholine (1-18:0, 2-18:1)  (mitochondrial membrane)
   Genes: TAZ1
   Evidence: PMID 22345606

583. MLCL (1-16:1, 2-18:1, 4-18:1):PC (1-18:0, 2-18:1) acyltransferase, mitochondrial membrane, EC 2.3.1.23
   monolysocardiolipin (1-16:1, 2-18:1, 4-18:1) + phosphatidylcholine (1-18:0, 2-18:1) + 3.23012 Tafazzin => 1-acylglycerophosphocholine (18:0) + cardiolipin (1-16:1, 2-18:1, 3-18:1, 4-18:1)  (mitochondrial membrane)
   Genes: TAZ1
   Evidence: PMID 22345606

584. MLCL (1-16:1, 2-18:1, 4-16:1):PC (1-18:0, 2-16:1) acyltransferase, mitochondrial membrane (rev), EC 2.3.1.23
   cardiolipin (1-16:1, 2-18:1, 3-16:1, 4-16:1) + 1-acylglycerophosphocholine (18:0) + 3.23012 Tafazzin => monolysocardiolipin (1-16:1, 2-18:1, 4-16:1) + phosphatidylcholine (1-18:0, 2-16:1)  (mitochondrial membrane)
   Genes: TAZ1
   Evidence: PMID 22345606

585. MLCL (1-16:1, 2-18:1, 4-16:1):PC (1-16:0, 2-16:1) acyltransferase, mitochondrial membrane, EC 2.3.1.23
   monolysocardiolipin (1-16:1, 2-18:1, 4-16:1) + phosphatidylcholine (1-16:0, 2-16:1) + 3.23012 Tafazzin => cardiolipin (1-16:1, 2-18:1, 3-16:1, 4-16:1) + 1-acylglycerophosphocholine (16:0)  (mitochondrial membrane)
   Genes: TAZ1
   Evidence: PMID 22345606

586. MLCL (1-16:0, 2-18:1, 4-18:1):PC (1-16:0, 2-18:1) acyltransferase, mitochondrial membrane (rev), EC 2.3.1.23
   1-acylglycerophosphocholine (16:0) + cardiolipin (1-16:0, 2-18:1, 3-18:1, 4-18:1) + 3.23012 Tafazzin => monolysocardiolipin (1-16:0, 2-18:1, 4-18:1) + phosphatidylcholine (1-16:0, 2-18:1)  (mitochondrial membrane)
   Genes: TAZ1
   Evidence: PMID 22345606

587. MLCL (1-16:1, 2-18:1, 4-18:1):PC (1-16:0, 2-18:1) acyltransferase, mitochondrial membrane, EC 2.3.1.23
   monolysocardiolipin (1-16:1, 2-18:1, 4-18:1) + phosphatidylcholine (1-16:0, 2-18:1) + 3.23012 Tafazzin => 1-acylglycerophosphocholine (16:0) + cardiolipin (1-16:1, 2-18:1, 3-18:1, 4-18:1)  (mitochondrial membrane)
   Genes: TAZ1
   Evidence: PMID 22345606

588. MLCL (1-16:1, 2-18:1, 4-16:1):PC (1-16:0, 2-16:1) acyltransferase, mitochondrial membrane (rev), EC 2.3.1.23
   cardiolipin (1-16:1, 2-18:1, 3-16:1, 4-16:1) + 1-acylglycerophosphocholine (16:0) + 3.23012 Tafazzin => monolysocardiolipin (1-16:1, 2-18:1, 4-16:1) + phosphatidylcholine (1-16:0, 2-16:1)  (mitochondrial membrane)
   Genes: TAZ1
   Evidence: PMID 22345606

589. MLCL (1-16:1, 2-18:1, 4-16:1):PC (1-16:1, 2-16:1) acyltransferase, mitochondrial membrane, EC 2.3.1.23
   monolysocardiolipin (1-16:1, 2-18:1, 4-16:1) + phosphatidylcholine (1-16:1, 2-16:1) + 3.23012 Tafazzin => cardiolipin (1-16:1, 2-18:1, 3-16:1, 4-16:1) + 1-acylglycerophosphocholine (16:1)  (mitochondrial membrane)
   Genes: TAZ1
   Evidence: PMID 22345606

590. MLCL (1-16:0, 2-18:1, 4-18:1):PC (1-16:1, 2-18:1) acyltransferase, mitochondrial membrane (rev), EC 2.3.1.23
   1-acylglycerophosphocholine (16:1) + cardiolipin (1-16:0, 2-18:1, 3-18:1, 4-18:1) + 3.23012 Tafazzin => monolysocardiolipin (1-16:0, 2-18:1, 4-18:1) + phosphatidylcholine (1-16:1, 2-18:1)  (mitochondrial membrane)
   Genes: TAZ1
   Evidence: PMID 22345606

591. MLCL (1-16:1, 2-18:1, 4-18:1):PC (1-16:1, 2-18:1) acyltransferase, mitochondrial membrane, EC 2.3.1.23
   monolysocardiolipin (1-16:1, 2-18:1, 4-18:1) + phosphatidylcholine (1-16:1, 2-18:1) + 3.23012 Tafazzin => 1-acylglycerophosphocholine (16:1) + cardiolipin (1-16:1, 2-18:1, 3-18:1, 4-18:1)  (mitochondrial membrane)
   Genes: TAZ1
   Evidence: PMID 22345606

592. MLCL (1-16:1, 2-18:1, 4-16:1):PC (1-16:1, 2-16:1) acyltransferase, mitochondrial membrane (rev), EC 2.3.1.23
   cardiolipin (1-16:1, 2-18:1, 3-16:1, 4-16:1) + 1-acylglycerophosphocholine (16:1) + 3.23012 Tafazzin => monolysocardiolipin (1-16:1, 2-18:1, 4-16:1) + phosphatidylcholine (1-16:1, 2-16:1)  (mitochondrial membrane)
   Genes: TAZ1
   Evidence: PMID 22345606

593. MLCL (1-16:1, 2-18:1, 4-16:1):PC (1-18:1, 2-16:1) acyltransferase, mitochondrial membrane, EC 2.3.1.23
   monolysocardiolipin (1-16:1, 2-18:1, 4-16:1) + phosphatidylcholine (1-18:1, 2-16:1) + 3.23012 Tafazzin => cardiolipin (1-16:1, 2-18:1, 3-16:1, 4-16:1) + 1-acylglycerophosphocholine (18:1)  (mitochondrial membrane)
   Genes: TAZ1
   Evidence: PMID 22345606

594. MLCL (1-16:0, 2-18:1, 4-18:1):PC (1-18:1, 2-18:1) acyltransferase, mitochondrial membrane (rev), EC 2.3.1.23
   1-acylglycerophosphocholine (18:1) + cardiolipin (1-16:0, 2-18:1, 3-18:1, 4-18:1) + 3.23012 Tafazzin => monolysocardiolipin (1-16:0, 2-18:1, 4-18:1) + phosphatidylcholine (1-18:1, 2-18:1)  (mitochondrial membrane)
   Genes: TAZ1
   Evidence: PMID 22345606

595. MLCL (1-16:1, 2-18:1, 4-18:1):PC (1-18:1, 2-18:1) acyltransferase, mitochondrial membrane, EC 2.3.1.23
   monolysocardiolipin (1-16:1, 2-18:1, 4-18:1) + phosphatidylcholine (1-18:1, 2-18:1) + 3.23012 Tafazzin => 1-acylglycerophosphocholine (18:1) + cardiolipin (1-16:1, 2-18:1, 3-18:1, 4-18:1)  (mitochondrial membrane)
   Genes: TAZ1
   Evidence: PMID 22345606

596. MLCL (1-16:1, 2-18:1, 4-16:1):PC (1-18:1, 2-16:1) acyltransferase, mitochondrial membrane (rev), EC 2.3.1.23
   cardiolipin (1-16:1, 2-18:1, 3-16:1, 4-16:1) + 1-acylglycerophosphocholine (18:1) + 3.23012 Tafazzin => monolysocardiolipin (1-16:1, 2-18:1, 4-16:1) + phosphatidylcholine (1-18:1, 2-16:1)  (mitochondrial membrane)
   Genes: TAZ1
   Evidence: PMID 22345606

597. MLCL (1-16:1, 2-18:1, 4-18:1):PC (1-18:1, 2-16:1) acyltransferase, mitochondrial membrane, EC 2.3.1.23
   monolysocardiolipin (1-16:1, 2-18:1, 4-18:1) + phosphatidylcholine (1-18:1, 2-16:1) + 3.23012 Tafazzin => cardiolipin (1-16:1, 2-18:1, 3-16:1, 4-18:1) + 1-acylglycerophosphocholine (18:1)  (mitochondrial membrane)
   Genes: TAZ1
   Evidence: PMID 22345606

598. MLCL (1-16:1, 2-18:1, 4-16:1):PC (1-18:1, 2-18:1) acyltransferase, mitochondrial membrane (rev), EC 2.3.1.23
   cardiolipin (1-16:1, 2-18:1, 3-18:1, 4-16:1) + 1-acylglycerophosphocholine (18:1) + 3.23012 Tafazzin => monolysocardiolipin (1-16:1, 2-18:1, 4-16:1) + phosphatidylcholine (1-18:1, 2-18:1)  (mitochondrial membrane)
   Genes: TAZ1
   Evidence: PMID 22345606

599. MLCL (1-16:1, 2-18:1, 4-18:1):PC (1-18:1, 2-16:1) acyltransferase, mitochondrial membrane (rev), EC 2.3.1.23
   cardiolipin (1-16:1, 2-18:1, 3-16:1, 4-18:1) + 1-acylglycerophosphocholine (18:1) + 3.23012 Tafazzin => monolysocardiolipin (1-16:1, 2-18:1, 4-18:1) + phosphatidylcholine (1-18:1, 2-16:1)  (mitochondrial membrane)
   Genes: TAZ1
   Evidence: PMID 22345606

600. MLCL (1-16:1, 2-18:1, 4-18:1):PC (1-16:0, 2-16:1) acyltransferase, mitochondrial membrane, EC 2.3.1.23
   monolysocardiolipin (1-16:1, 2-18:1, 4-18:1) + phosphatidylcholine (1-16:0, 2-16:1) + 3.23012 Tafazzin => cardiolipin (1-16:1, 2-18:1, 3-16:1, 4-18:1) + 1-acylglycerophosphocholine (16:0)  (mitochondrial membrane)
   Genes: TAZ1
   Evidence: PMID 22345606

601. MLCL (1-16:1, 2-18:1, 4-16:1):PC (1-16:0, 2-18:1) acyltransferase, mitochondrial membrane (rev), EC 2.3.1.23
   cardiolipin (1-16:1, 2-18:1, 3-18:1, 4-16:1) + 1-acylglycerophosphocholine (16:0) + 3.23012 Tafazzin => monolysocardiolipin (1-16:1, 2-18:1, 4-16:1) + phosphatidylcholine (1-16:0, 2-18:1)  (mitochondrial membrane)
   Genes: TAZ1
   Evidence: PMID 22345606

602. MLCL (1-16:1, 2-18:1, 4-18:1):PC (1-16:0, 2-16:1) acyltransferase, mitochondrial membrane (rev), EC 2.3.1.23
   cardiolipin (1-16:1, 2-18:1, 3-16:1, 4-18:1) + 1-acylglycerophosphocholine (16:0) + 3.23012 Tafazzin => monolysocardiolipin (1-16:1, 2-18:1, 4-18:1) + phosphatidylcholine (1-16:0, 2-16:1)  (mitochondrial membrane)
   Genes: TAZ1
   Evidence: PMID 22345606

603. MLCL (1-16:1, 2-18:1, 4-18:1):PC (1-16:1, 2-16:1) acyltransferase, mitochondrial membrane, EC 2.3.1.23
   monolysocardiolipin (1-16:1, 2-18:1, 4-18:1) + phosphatidylcholine (1-16:1, 2-16:1) + 3.23012 Tafazzin => cardiolipin (1-16:1, 2-18:1, 3-16:1, 4-18:1) + 1-acylglycerophosphocholine (16:1)  (mitochondrial membrane)
   Genes: TAZ1
   Evidence: PMID 22345606

604. MLCL (1-16:1, 2-18:1, 4-16:1):PC (1-16:1, 2-18:1) acyltransferase, mitochondrial membrane (rev), EC 2.3.1.23
   cardiolipin (1-16:1, 2-18:1, 3-18:1, 4-16:1) + 1-acylglycerophosphocholine (16:1) + 3.23012 Tafazzin => monolysocardiolipin (1-16:1, 2-18:1, 4-16:1) + phosphatidylcholine (1-16:1, 2-18:1)  (mitochondrial membrane)
   Genes: TAZ1
   Evidence: PMID 22345606

605. MLCL (1-16:1, 2-18:1, 4-18:1):PC (1-16:1, 2-16:1) acyltransferase, mitochondrial membrane (rev), EC 2.3.1.23
   cardiolipin (1-16:1, 2-18:1, 3-16:1, 4-18:1) + 1-acylglycerophosphocholine (16:1) + 3.23012 Tafazzin => monolysocardiolipin (1-16:1, 2-18:1, 4-18:1) + phosphatidylcholine (1-16:1, 2-16:1)  (mitochondrial membrane)
   Genes: TAZ1
   Evidence: PMID 22345606

606. MLCL (1-16:1, 2-18:1, 4-18:1):PC (1-18:0, 2-16:1) acyltransferase, mitochondrial membrane, EC 2.3.1.23
   monolysocardiolipin (1-16:1, 2-18:1, 4-18:1) + phosphatidylcholine (1-18:0, 2-16:1) + 3.23012 Tafazzin => cardiolipin (1-16:1, 2-18:1, 3-16:1, 4-18:1) + 1-acylglycerophosphocholine (18:0)  (mitochondrial membrane)
   Genes: TAZ1
   Evidence: PMID 22345606

607. MLCL (1-16:1, 2-18:1, 4-16:1):PC (1-18:0, 2-18:1) acyltransferase, mitochondrial membrane (rev), EC 2.3.1.23
   cardiolipin (1-16:1, 2-18:1, 3-18:1, 4-16:1) + 1-acylglycerophosphocholine (18:0) + 3.23012 Tafazzin => monolysocardiolipin (1-16:1, 2-18:1, 4-16:1) + phosphatidylcholine (1-18:0, 2-18:1)  (mitochondrial membrane)
   Genes: TAZ1
   Evidence: PMID 22345606

608. MLCL (1-16:1, 2-18:1, 4-18:1):PC (1-18:0, 2-16:1) acyltransferase, mitochondrial membrane (rev), EC 2.3.1.23
   cardiolipin (1-16:1, 2-18:1, 3-16:1, 4-18:1) + 1-acylglycerophosphocholine (18:0) + 3.23012 Tafazzin => monolysocardiolipin (1-16:1, 2-18:1, 4-18:1) + phosphatidylcholine (1-18:0, 2-16:1)  (mitochondrial membrane)
   Genes: TAZ1
   Evidence: PMID 22345606

609. MLCL (1-16:1, 2-18:1, 4-18:1):PC (1-18:0, 2-18:1) acyltransferase, mitochondrial membrane (rev), EC 2.3.1.23
   1-acylglycerophosphocholine (18:0) + cardiolipin (1-16:1, 2-18:1, 3-18:1, 4-18:1) + 3.23012 Tafazzin => monolysocardiolipin (1-16:1, 2-18:1, 4-18:1) + phosphatidylcholine (1-18:0, 2-18:1)  (mitochondrial membrane)
   Genes: TAZ1
   Evidence: PMID 22345606

610. MLCL (1-16:1, 2-18:1, 4-18:1):PC (1-16:1, 2-18:1) acyltransferase, mitochondrial membrane (rev), EC 2.3.1.23
   1-acylglycerophosphocholine (16:1) + cardiolipin (1-16:1, 2-18:1, 3-18:1, 4-18:1) + 3.23012 Tafazzin => monolysocardiolipin (1-16:1, 2-18:1, 4-18:1) + phosphatidylcholine (1-16:1, 2-18:1)  (mitochondrial membrane)
   Genes: TAZ1
   Evidence: PMID 22345606

611. MLCL (1-16:1, 2-18:1, 4-18:1):PC (1-16:0, 2-18:1) acyltransferase, mitochondrial membrane (rev), EC 2.3.1.23
   1-acylglycerophosphocholine (16:0) + cardiolipin (1-16:1, 2-18:1, 3-18:1, 4-18:1) + 3.23012 Tafazzin => monolysocardiolipin (1-16:1, 2-18:1, 4-18:1) + phosphatidylcholine (1-16:0, 2-18:1)  (mitochondrial membrane)
   Genes: TAZ1
   Evidence: PMID 22345606

612. MLCL (1-16:1, 2-18:1, 4-18:1):PC (1-18:1, 2-18:1) acyltransferase, mitochondrial membrane (rev), EC 2.3.1.23
   1-acylglycerophosphocholine (18:1) + cardiolipin (1-16:1, 2-18:1, 3-18:1, 4-18:1) + 3.23012 Tafazzin => monolysocardiolipin (1-16:1, 2-18:1, 4-18:1) + phosphatidylcholine (1-18:1, 2-18:1)  (mitochondrial membrane)
   Genes: TAZ1
   Evidence: PMID 22345606